A KEGG organism pathway
Organism: Pseudomonas aeruginosa PA1 (Prokaryotes > Bacteria > other Gammaproteobacteria > Pseudomonas)
The steps and any description are KEGG's general ones. This genome's genes are matched to them by orthology.

Reaction sequence 1:
1) Sulfate => Adenylyl sulfate. ATP + Sulfate <=> Diphosphate + Adenylyl sulfate (R00529, EC 2.7.7.4). Catalysed by bifunctional enzyme CysN/CysC: PA1S_24110; sulfate adenylyltransferase subunit 2: PA1S_24115.
2) Adenylyl sulfate => 3'-Phosphoadenylyl sulfate. ATP + Adenylyl sulfate <=> ADP + 3'-Phosphoadenylyl sulfate (R00509, EC 2.7.1.25). Catalysed by bifunctional enzyme CysN/CysC: PA1S_24110.
3) 3'-Phosphoadenylyl sulfate => Sulfite. Thioredoxin + 3'-Phosphoadenylyl sulfate <=> Thioredoxin disulfide + Sulfite + Adenosine 3',5'-bisphosphate (R02021, EC 1.8.4.8). Catalysed by phosphoadenosine phosphosulfate reductase: PA1S_17220.
4) Sulfite => Hydrogen sulfide. Hydrogen sulfide + 3 NADP+ + 3 H2O <=> Sulfite + 3 NADPH + 3 H+ (R00858, EC 1.8.1.2). Catalysed by sulfite reductase (NADPH) flavoprotein alpha-component: PA1S_24465; sulfite reductase (NADPH) hemoprotein beta-component: PA1S_04170, PA1S_16770.

Further reactions:
- Thiosulfate => Tetrathionate. 2 Thiosulfate + 2 Ferricytochrome c <=> Tetrathionate + 2 Ferrocytochrome c (R00029, EC 1.8.2.2). Catalysed by thiosulfate dehydrogenase: PA1S_13235, PA1S_24780.
- Hydrogen sulfide => L-Cysteine. O-Acetyl-L-serine + Hydrogen sulfide <=> L-Cysteine + Acetate (R00897, EC 2.5.1.47). Catalysed by cysteine synthase: PA1S_12035.

Name of this pathway: Sulfur cycle - Pseudomonas aeruginosa PA1
KEGG pathway paep01320
Class: Pathway map

Sulfur is one of the six most common chemical elements CHNOPS that constitute living organisms. This map shows a biogeochemical cycle of sulfur compounds and how different microorganisms are responsible for chemical transformations under different environments including atmospheric, hydrospheric and lithospheric environments. Details of chemical reactions and responsible enzymes are shown in map00920 for Sulfur metabolism. Here chemical transformations are represented by KEGG modules, including sulfur reduction from elemental sulfur to hydrogen sulfide by sulfur-reducing bacteria and archaea, sulfide oxidation from hydrogen sulfide to elemental sulfur by sulfur-oxidizing phototrophs, sulfur oxidataion from thiosulfate to sulfate by sulfur-oxidizing chemotrophs, dissimilatory sulfate reduction by sulfate-reducing bacteria and archaea, and assimilatory sulfate reduction by both prokaryotes and eukaryotes excluding animals.

Modules complete in this genome:
- Cysteine biosynthesis, serine => cysteine (M00021)
- Assimilatory sulfate reduction, sulfate => H2S (M00176)
